Cell wall in Limosilactobacillus reuteri
Subsystem of Lreu (Lactobacillus_reuteri_MM41A_GEM), a genome-scale metabolic model of Limosilactobacillus reuteri. It holds 8 reactions and 4 genes.
The model file names no subsystems; reactions are grouped by the subsystem or pathway that their identifiers have in BiGG, VMH, KEGG or MetaCyc, so a group may be only a fragment of its pathway.

1. Lipoteichoic acid synthesis  n24   linked  glucose substituted
   2400 CDPglycerol + Diglucosyl 1 2 diacylglycerol + 2400 UDPglucose -> 2400 CMP + 4800 H+ + Lipoteichoic acid n24 linked glucose substituted + 2400 UDP  (cytosol)

2. Lipoteichoic acid synthesis  n24   linked  N acetylglucosamine substituted
   2400 CDPglycerol + Diglucosyl 1 2 diacylglycerol + 2400 UDP-N-acetyl-D-glucosamine -> 2400 CMP + 4800 H+ + Lipoteichoic acid n24 linked N acetyl D glucosamine + 2400 UDP  (cytosol)

3. Lipoteichoic acid synthesis  n24   unliked  D alanine substituted
   2400 D-Alanine + 2400 ATP(4-) + 2400 CDPglycerol + Diglucosyl 1 2 diacylglycerol + 2400 H2O -> 2400 AMP + 2400 CMP + 4800 H+ + Lipoteichoic acid n24 linked D alanine substituted + 2400 Diphosphate  (cytosol)
   Genes: G_MBLCLPDI_00267 and G_MBLCLPDI_00268 and G_MBLCLPDI_00269 and G_MBLCLPDI_00270

4. Lipoteichoic acid synthesis  n24   linked  unsubstituted
   2400 CDPglycerol + Diglucosyl 1 2 diacylglycerol -> 2400 CMP + 2400 H+ + Lipoteichoic acid n24 linked unsubstituted  (cytosol)

5. Peptidoglycan subunit synthesis
   Undecaprenyl-diphospho-N-acetylmuramoyl-(N-acetylglucosamine)-L-ala-D-glu-meso-2,6-diaminopimeloyl-D-ala-D-ala -> H+ + Peptidoglycan subunit of Bacillus subtilis + Undecaprenyl diphosphate  (cytosol)

6. Glycerol teichoic acid  n45   unlinked  unsubstituted
   45 CDPglycerol + UDP-N-acetyl-D-glucosamine + UDP-N-acetyl-D-mannosamine -> 45 CMP + Glycerol teichoic acid n45 unlinked unsubstituted + 46 H+ + UDP + UMP  (cytosol)

7. Glycerol teichoic acid  n45   unlinked  D ala substituted
   45 D-Alanine + 45 ATP(4-) + 45 CDPglycerol + 45 H2O + UDP-N-acetyl-D-glucosamine + UDP-N-acetyl-D-mannosamine -> 45 AMP + 45 CMP + Glycerol teichoic acid n45 unlinked D ala substituted + 91 H+ + 45 Diphosphate + UDP + UMP  (cytosol)
   Genes: G_MBLCLPDI_00267 and G_MBLCLPDI_00268 and G_MBLCLPDI_00269 and G_MBLCLPDI_00270

8. Glycerol teichoic acid  n45   unlinked  glucose substituted
   45 CDPglycerol + H2O + UDP-N-acetyl-D-glucosamine + UDP-N-acetyl-D-mannosamine + 45 UDPglucose -> 45 CMP + Glycerol teichoic acid n45 unlinked glucose substituted + 91 H+ + 46 UDP + UMP  (cytosol)

Genes: G_MBLCLPDI_00267, G_MBLCLPDI_00268, G_MBLCLPDI_00269, G_MBLCLPDI_00270